De Novo Triacylglycerol Biosynthesis TG(20:1(11Z)/20:4(8Z,11Z,14Z,17Z)/22:4(7Z,10Z,13Z,16Z)) (SMP0076410, PW077426)

Organism: Bos taurus
Category: Metabolite Pathway / Metabolic
Propagated by homology from SMP0022938

Description:
A triglyceride (TG, triacylglycerol, TAG, or triacylglyceride) is an ester derived from glycerol and three fatty acids. Triglycerides are the main constituents of body fat in humans and other animals, as well as vegetable fat. They are also present in the blood to enable the bidirectional transference of adipose fat and blood glucose from the liver, and are a major component of human skin oils (Wikipedia). De novo biosynthesis of triglycerides is also known as the phosphatidic acid pathway, and it is mainly associated with the liver and adipose tissue. All membrane-localized enzymes are coloured dark green in the image. First, dihydroxyacetone phosphate (or glycerone phosphate) from glycolysis is used by the cytosolic enzyme glycerol-3-phosphate dehydrogenase [NAD(+)] to synthesize sn-glycerol 3-phosphate. Second, the mitochondrial outer membrane enzyme glycerol-3-phosphate acyltransferase esterifies an acyl-group to the sn-1 position of sn-glycerol 3-phosphate to form 1-acyl-sn-glycerol 3-phosphate (lysophosphatidic acid or LPA). The next three steps are localized to the endoplasmic reticulum membrane. The enzyme 1-acyl-sn-glycerol-3-phosphate acyltransferase converts LPA into phosphatidic acid (1,2-diacyl-sn-glycerol 3-phosphate) by esterifying an acyl-group to the sn-2 position of the glycerol backbone. Next, magnesium-dependent phosphatidate phosphatase catalyzes the conversion of phosphatidic acid into diacylglycerol. Last, the enzyme diacylglycerol O-acyltransferase synthesizes triacylglycerol from diacylglycerol and a fatty acyl-CoA.

Proteins:
Glycerol-3-phosphate dehydrogenase [NAD(+)], cytoplasmic (GPD1, Q5EA88); Dihydroxyacetone phosphate acyltransferase (GNPAT, A4IF87); Lipin 1 (LPIN1, E1BPE8); Diacylglycerol O-acyltransferase 1 (DGAT1, Q8MK44); 1-acyl-sn-glycerol-3-phosphate acyltransferase alpha (AGPAT1, Q95JH2)

Metabolites:
Adrenoyl-CoA; Coenzyme A; DG(20:1(11Z)/20:4(8Z,11Z,14Z,17Z)/0:0); Dihydroxyacetone phosphate; Eicosatetraenoyl-CoA; Glycerol 3-phosphate; Gondoyl-CoA; Hydrogen Ion; LPA(20:1(11Z)/0:0); NAD; NADH; PA(20:1(11Z)/20:4(8Z,11Z,14Z,17Z)); Phosphate; TG(20:1(11Z)/20:4(8Z,11Z,14Z,17Z)/22:4(7Z,10Z,13Z,16Z)); Water

Reactions and transport:
1. NADH + Dihydroxyacetone phosphate + Hydrogen Ion => NAD + Glycerol 3-phosphate; enzyme: Glycerol-3-phosphate dehydrogenase [NAD(+)], cytoplasmic (GPD1)
2. Gondoyl-CoA + Glycerol 3-phosphate => Coenzyme A + LPA(20:1(11Z)/0:0); enzyme: Dihydroxyacetone phosphate acyltransferase (GNPAT)
3. Transport: LPA(20:1(11Z)/0:0) [Mitochondrial Outer Membrane] => LPA(20:1(11Z)/0:0) [Endoplasmic Reticulum Membrane]
4. LPA(20:1(11Z)/0:0) + Eicosatetraenoyl-CoA => Coenzyme A + PA(20:1(11Z)/20:4(8Z,11Z,14Z,17Z)); enzyme: 1-acyl-sn-glycerol-3-phosphate acyltransferase alpha (AGPAT1)
5. Water + PA(20:1(11Z)/20:4(8Z,11Z,14Z,17Z)) => DG(20:1(11Z)/20:4(8Z,11Z,14Z,17Z)/0:0) + Phosphate; enzyme: Lipin 1 (LPIN1)
6. DG(20:1(11Z)/20:4(8Z,11Z,14Z,17Z)/0:0) + Adrenoyl-CoA => Coenzyme A + TG(20:1(11Z)/20:4(8Z,11Z,14Z,17Z)/22:4(7Z,10Z,13Z,16Z)); enzyme: Diacylglycerol O-acyltransferase 1 (DGAT1)

Linked pathways:
Glycolysis via Dihydroxyacetone phosphate

References:
PMID 8944226, PMID 16305752, PMID 11860120, PMID 19393038, PMID 11827942, PMID 12077321